A KEGG organism pathway
Organism: Wolbachia endosymbiont of Chrysomya megacephala (Prokaryotes > Bacteria > Alphaproteobacteria > Wolbachia)
Genes are placed on KEGG's reference pathway by orthology. The organism may not use every step.

## Genes
  CAI20_01265: molecular chaperone HtpG [K04079]
  CAI20_00645: tRNA-Met [K14230]
  CAI20_00900: tRNA-Met [K14230]
  CAI20_02310: tRNA-Met [K14230]
  CAI20_04255: molecular chaperone DnaK [K04043]
  CAI20_04100: molecular chaperone GroEL [K04077; EC 5.6.1.7]

This pathway is Integrated stress response (ISR) signaling pathway - Wolbachia endosymbiont of Chrysomya megacephala.
KEGG pathway wem04156
Class: Cellular Processes > Cell growth and death
